# Cardiolipin Biosynthesis CL(i-13:0/a-17:0/i-17:0/i-15:0)[rac] (SMP0421170)

Organism: Mus musculus
Category: Metabolite Pathway / Metabolic

## Description
Cardiolipin (CL) is an important component of the inner mitochondrial membrane where it constitutes about 20% of the total lipid composition. It is essential for the optimal function of numerous enzymes that are involved in mitochondrial energy metabolism (Wikipedia). Cardiolipin biosynthesis occurs mainly in the mitochondria, but there also exists an alternative synthesis route for CDP-diacylglycerol that takes place in the endoplasmic reticulum. This second route may supplement this pathway. All membrane-localized enzymes are coloured dark green in the image. First, dihydroxyacetone phosphate (or glycerone phosphate) from glycolysis is used by the cytosolic enzyme glycerol-3-phosphate dehydrogenase [NAD(+)] to synthesize sn-glycerol 3-phosphate. Second, the mitochondrial outer membrane enzyme glycerol-3-phosphate acyltransferase esterifies an acyl-group to the sn-1 position of sn-glycerol 3-phosphate to form 1-acyl-sn-glycerol 3-phosphate (lysophosphatidic acid or LPA). Third, the enzyme 1-acyl-sn-glycerol-3-phosphate acyltransferase converts LPA into phosphatidic acid (PA or 1,2-diacyl-sn-glycerol 3-phosphate) by esterifying an acyl-group to the sn-2 position of the glycerol backbone. PA is then transferred to the inner mitochondrial membrane to continue cardiolipin synthesis. Fourth, magnesium-dependent phosphatidate cytidylyltransferase catalyzes the conversion of PA into CDP-diacylglycerol. Fifth, CDP-diacylglycerol--glycerol-3-phosphate 3-phosphatidyltransferase synthesizes phosphatidylglycerophosphate (PGP). Sixth, phosphatidylglycerophosphatase and protein-tyrosine phosphatase dephosphorylates PGP to form phosphatidylglycerol (PG). Last, cardiolipin synthase catalyzes the synthesis of cardiolipin by transferring a phosphatidyl group from a second CDP-diacylglycerol to PG. It requires a divalent metal cation cofactor.

## Reactions among these elements
1. Dihydroxyacetone phosphate + NADH => Glycerol 3-phosphate + NAD; catalyst: Glycerol-3-phosphate dehydrogenase [NAD(+)], cytoplasmic (Gpd1)
2. Isotridecanoyl-CoA + Glycerol 3-phosphate => Coenzyme A + LysoPA(i-13:0/0:0); catalyst: Glycerol-3-phosphate acyltransferase
3. LysoPA(i-13:0/0:0) + Anteisoheptadecanoyl-CoA => PA(i-13:0/a-17:0) + Coenzyme A; catalyst: 1-Acyl-sn-glycerol-3-phosphate acyltransferase epsilon
4. Cytidine triphosphate + PA(i-13:0/a-17:0) => Pyrophosphate + CDP-DG(i-13:0/a-17:0); catalyst: Phosphatidate cytidylyltransferase 2
5. CDP-DG(i-13:0/a-17:0) + Glycerol 3-phosphate => PGP(i-13:0/a-17:0) + Cytidine monophosphate; catalyst: CDP-diacylglycerol--glycerol-3-phosphate 3-phosphatidyltransferase, mitochondrial

## Proteins
Glycerol-3-phosphate dehydrogenase [NAD(+)], cytoplasmic (Gpd1, P13707); Glycerol-3-phosphate dehydrogenase [NAD(+)], cytoplasmic (Gpd1, Q5DTS5); 1-Acyl-sn-glycerol-3-phosphate acyltransferase epsilon (Agpat5, Q9D1E8); 1-acyl-sn-glycerol-3-phosphate acyltransferase epsilon (Agpat5, Q8CGN6); Phosphatidate cytidylyltransferase 2 (Cds2, Q99L43); Phosphatidate cytidylyltransferase 2 (Cds2, Q6NSU1); CDP-diacylglycerol--glycerol-3-phosphate 3-phosphatidyltransferase, mitochondrial (Pgs1, Q8BHF7); CDP-diacylglycerol--glycerol-3-phosphate 3-phosphatidyltransferase, mitochondrial (Pgs1, Q8R4R7); Phosphatidylglycerophosphatase and protein-tyrosine phosphatase 1 (Ptpmt1, Q66GT5); Phosphatidylglycerophosphatase and protein-tyrosine phosphatase 1 (Ptpmt1, Q9D622); Glycerol-3-phosphate acyltransferase; Cardiolipin synthase

## Genes in the diagram
Gpam, Crls1

## Metabolites
Anteisoheptadecanoyl-CoA; CDP-DG(i-13:0/a-17:0); CDP-DG(i-17:0/i-15:0); Coenzyme A; Cytidine monophosphate; Cytidine triphosphate; Dihydroxyacetone phosphate; Glycerol 3-phosphate; Hydrogen Ion; Isotridecanoyl-CoA; LysoPA(i-13:0/0:0); NAD; NADH; PA(i-13:0/a-17:0); PG(16:0/16:0); PGP(i-13:0/a-17:0); Phosphate; Pyrophosphate; Water

## References
PMID 3027100, PMID 3755721, PMID 3015943, PMID 1721057, PMID 16682971, PMID 16141072